# Metabolic pathways - Turicibacter bilis (part 3 of 4)
KEGG pathway tbb01100
Organism: Turicibacter bilis (Prokaryotes > Bacteria > other Bacillota > Turicibacter)
Projected from a reference pathway through KEGG orthologs, so not all of it need apply to this organism.

Further reactions:
* 4-Hydroxy-3-polyprenylbenzoate <=> 2-Polyprenylphenol. 2-Polyprenylphenol + CO2 <=> 4-Hydroxy-3-polyprenylbenzoate (R04985, EC 4.1.1.98). Catalysed by 4-hydroxy-3-polyprenylbenzoate decarboxylase: J0J69_07850; flavin prenyltransferase: J0J69_07840.
* UDP-glucose <=> UDP-glucuronate. UDP-glucose + H2O + 2 NAD+ <=> UDP-glucuronate + 2 NADH + 2 H+ (R00286, EC 1.1.1.22). Catalysed by UDPglucose 6-dehydrogenase: J0J69_06475.
* 2,3,4,5-Tetrahydrodipicolinate <=> N-Succinyl-2-L-amino-6-oxoheptanedioate. Succinyl-CoA + 2,3,4,5-Tetrahydrodipicolinate + H2O <=> CoA + N-Succinyl-2-L-amino-6-oxoheptanedioate (R04365, EC 2.3.1.117). Catalysed by 2,3,4,5-tetrahydropyridine-2,6-dicarboxylate N-succinyltransferase: dapD (J0J69_11305).
* Deamino-NAD+ <=> NAD+. ATP + Deamino-NAD+ + L-Glutamine + H2O <=> AMP + Diphosphate + NAD+ + L-Glutamate (R00257, EC 6.3.5.1). Catalysed by NAD+ synthase (glutamine-hydrolysing): J0J69_02700.
* L-Leucine <=> 4-Methyl-2-oxopentanoate. L-Leucine + 2-Oxoglutarate <=> 4-Methyl-2-oxopentanoate + L-Glutamate (R01090, EC 2.6.1.42). Catalysed by branched-chain amino acid aminotransferase: J0J69_12235.
* Anthraniloyl-CoA <=> 2-Methylquinolin-4-ol. Anthraniloyl-CoA + 2 Malonyl-CoA <=> 2-Methylquinolin-4-ol + 3 CO2 + 3 CoA (R12049, EC 2.3.1.-). Catalysed by acyl carrier protein: acpP (J0J69_09955).
* Nitrogen <=> Ammonia. 16 ATP + Nitrogen + 8 Reduced ferredoxin + 8 H+ + 16 H2O <=> 16 Orthophosphate + 16 ADP + 8 Oxidized ferredoxin + 2 Ammonia + Hydrogen (R05185, EC 1.18.6.1). Catalysed by nitrogenase iron protein NifH: J0J69_11090.
* CO2 <=> CO. CO + H2O + 2 Oxidized ferredoxin <=> CO2 + 2 Reduced ferredoxin + 2 H+ (R07157, EC 1.2.7.4). Catalysed by anaerobic carbon-monoxide dehydrogenase iron sulfur subunit: J0J69_00860.
* 2-Dehydro-3-deoxy-6-phospho-D-gluconate <=> D-Glyceraldehyde 3-phosphate + Pyruvate (R05605, EC 4.1.2.14). Catalysed by 2-dehydro-3-deoxyphosphogluconate aldolase / (4S)-4-hydroxy-2-oxoglutarate aldolase: J0J69_02555.
* D-Glyceraldehyde 3-phosphate <=> 3-Phospho-D-glycerate. D-Glyceraldehyde 3-phosphate + NADP+ + H2O <=> 3-Phospho-D-glycerate + NADPH + H+ (R01058, EC 1.2.1.9). Catalysed by glyceraldehyde-3-phosphate dehydrogenase (NADP+): J0J69_06815.
* Thiamin monophosphate <=> Thiamine. Thiamin monophosphate + H2O <=> Thiamine + Orthophosphate (R02135, EC 3.1.3.1, 3.1.3.100). Catalysed by alkaline phosphatase: J0J69_03560; ribosome biogenesis GTPase / thiamine phosphate phosphatase: rsgA (J0J69_04185).
* Thiamine <=> Thiamin diphosphate. ATP + Thiamine <=> AMP + Thiamin diphosphate (R00619, EC 2.7.6.2). Catalysed by thiamine pyrophosphokinase: J0J69_04175.
* L-Threonine <=> 2-Oxobutanoate. L-Threonine <=> 2-Oxobutanoate + Ammonia (R00996, EC 4.3.1.19). Catalysed by threonine dehydratase: J0J69_09495.
* 7,8-Dihydroneopterin 3'-triphosphate <=> 6-Pyruvoyltetrahydropterin. 7,8-Dihydroneopterin 3'-triphosphate <=> 6-Pyruvoyltetrahydropterin + Triphosphate (R04286, EC 4.2.3.12). Catalysed by 6-pyruvoyltetrahydropterin/6-carboxytetrahydropterin synthase: queD.
* dTMP <=> dTDP. ATP + dTMP <=> ADP + dTDP (R02094, EC 2.7.4.9). Catalysed by dTMP kinase: J0J69_07485.
* Ammonia <=> L-Glutamine. ATP + L-Glutamate + Ammonia <=> ADP + Orthophosphate + L-Glutamine (R00253, EC 6.3.1.2). Catalysed by glutamine synthetase: glnA (J0J69_07895).
* GTP <=> (8S)-3',8-Cyclo-7,8-dihydroguanosine 5'-triphosphate. GTP + S-Adenosyl-L-methionine + Reduced acceptor <=> (8S)-3',8-Cyclo-7,8-dihydroguanosine 5'-triphosphate + 5'-Deoxyadenosine + L-Methionine + Acceptor (R09394, EC 4.1.99.22). Catalysed by GTP 3',8-cyclase: moaA (J0J69_00905).
* (8S)-3',8-Cyclo-7,8-dihydroguanosine 5'-triphosphate <=> Precursor Z. (8S)-3',8-Cyclo-7,8-dihydroguanosine 5'-triphosphate + H2O <=> Precursor Z + Diphosphate (R11372, EC 4.6.1.17). Catalysed by cyclic pyranopterin monophosphate synthase: moaC (J0J69_00885).
* Molybdopterin <=> Adenylated molybdopterin. ATP + Molybdopterin <=> Diphosphate + Adenylated molybdopterin (R09726, EC 2.7.7.75). Catalysed by molybdopterin adenylyltransferase: J0J69_00920.
* L-Serine <=> Pyruvate. L-Serine <=> Pyruvate + Ammonia (R00220, EC 4.3.1.17, 4.3.1.19). Catalysed by L-serine dehydratase: J0J69_07090; threonine dehydratase: J0J69_09495.
* Decaprenol phosphate + UDP-N-acetyl-D-glucosamine <=> GlcNAc-pyrophosphoryldecaprenol. UDP-N-acetyl-D-glucosamine + Decaprenol phosphate <=> UMP + GlcNAc-pyrophosphoryldecaprenol (R12075, EC 2.7.8.35). Catalysed by UDP-GlcNAc:undecaprenyl-phosphate/decaprenyl-phosphate GlcNAc-1-phosphate transferase: J0J69_05945.
* S-Adenosyl-L-methionine <=> S-Adenosyl-L-homocysteine. S-Adenosyl-L-methionine + DNA cytosine <=> S-Adenosyl-L-homocysteine + 5-Methylcytosine in DNA (R04858, EC 2.1.1.37). Catalysed by DNA (cytosine-5)-methyltransferase 1: J0J69_00515, J0J69_00520.
* Sulfite <=> Hydrogen sulfide. Hydrogen sulfide + 3 NADP+ + 3 H2O <=> Sulfite + 3 NADPH + 3 H+ (R00858, EC 1.8.1.2). Catalysed by anaerobic sulfite reductase subunit C: asrC (J0J69_00850); anaerobic sulfite reductase subunit A: asrA (J0J69_00840); anaerobic sulfite reductase subunit B: asrB (J0J69_00845).
* 1-Acyl-sn-glycerol 3-phosphate <=> Phosphatidate. Phosphatidate + CoA <=> 1-Acyl-sn-glycerol 3-phosphate + Acyl-CoA (R02241, EC 2.3.1.51). Catalysed by 1-acyl-sn-glycerol-3-phosphate acyltransferase: J0J69_04495.
* Chorismate <=> Prephenate (R01715, EC 5.4.99.5). Catalysed by 3-deoxy-7-phosphoheptulonate synthase / chorismate mutase: J0J69_13055.
* Prephenate <=> 3-(4-Hydroxyphenyl)pyruvate. Prephenate + NAD+ <=> 3-(4-Hydroxyphenyl)pyruvate + CO2 + NADH + H+ (R01728, EC 1.3.1.12). Catalysed by prephenate dehydrogenase: J0J69_08000.
* alpha-D-Glucose 6-phosphate <=> D-Glucose 1-phosphate. D-Glucose 1-phosphate <=> alpha-D-Glucose 6-phosphate (R00959, EC 5.4.2.2). Catalysed by phosphoglucomutase: J0J69_11975.
* Pectin <=> Pectate. Pectin + n H2O <=> n Methanol + Pectate (R02362, EC 3.1.1.11). Catalysed by pectinesterase: J0J69_05255.
* Phosphatidate <=> CDP-diacylglycerol. CTP + Phosphatidate <=> Diphosphate + CDP-diacylglycerol (R01799, EC 2.7.7.41). Catalysed by phosphatidate cytidylyltransferase: J0J69_03390.
* Nitrite <=> Ammonia. Ammonia + 2 H2O + 6 Oxidized ferredoxin <=> Nitrite + 6 Reduced ferredoxin + 6 H+ (R00790, EC 1.7.7.1). Catalysed by ferredoxin-nitrite reductase: J0J69_06845.
* D-Ribose 5-phosphate <=> 5-Phospho-alpha-D-ribose 1-diphosphate. ATP + D-Ribose 5-phosphate <=> AMP + 5-Phospho-alpha-D-ribose 1-diphosphate (R01049, EC 2.7.6.1). Catalysed by ribose-phosphate pyrophosphokinase: J0J69_08500.
* D-Ribose 5-phosphate + D-Glyceraldehyde 3-phosphate + L-Glutamine <=> Pyridoxal phosphate. D-Ribose 5-phosphate + D-Glyceraldehyde 3-phosphate + L-Glutamine <=> Pyridoxal phosphate + L-Glutamate + 3 H2O + Orthophosphate (R10089, EC 4.3.3.6). Catalysed by pyridoxal 5'-phosphate synthase pdxS subunit: pdxS (J0J69_10810); pyridoxal 5'-phosphate synthase pdxT subunit: pdxT (J0J69_10815).
* Malonyl-[acyl-carrier protein] + Hexadecanoyl-[acp] <=> 3-Oxostearoyl-[acp]. Hexadecanoyl-[acp] + Malonyl-[acyl-carrier protein] <=> 3-Oxostearoyl-[acp] + Acyl-carrier protein + CO2 (R07762, EC 2.3.1.179). Catalysed by 3-oxoacyl-[acyl-carrier-protein] synthase II: fabF.
* 3-Oxostearoyl-[acp] <=> (3R)-3-Hydroxyoctadecanoyl-[acyl-carrier protein]. 3-Oxostearoyl-[acp] + NADPH + H+ <=> (3R)-3-Hydroxyoctadecanoyl-[acyl-carrier protein] + NADP+ (R07763, EC 1.1.1.100). Catalysed by 3-oxoacyl-[acyl-carrier protein] reductase: fabG.
* (3R)-3-Hydroxyoctadecanoyl-[acyl-carrier protein] <=> (2E)-Octadecenoyl-[acp]. (3R)-3-Hydroxyoctadecanoyl-[acyl-carrier protein] <=> (2E)-Octadecenoyl-[acp] + H2O (R07764, EC 2.3.1.-, 4.2.1.-). Catalysed by 3-hydroxyacyl-[acyl-carrier-protein] dehydratase: fabZ.
* (2E)-Octadecenoyl-[acp] <=> Octadecanoyl-[acyl-carrier protein]. (2E)-Octadecenoyl-[acp] + NADH + H+ <=> Octadecanoyl-[acyl-carrier protein] + NAD+ (R07765, EC 1.3.1.9). Catalysed by enoyl-[acyl-carrier protein] reductase II: fabK.
* CoA <=> Acyl-carrier protein. CoA + Apo-[acyl-carrier protein] <=> Adenosine 3',5'-bisphosphate + Acyl-carrier protein (R01625, EC 2.7.8.7). Catalysed by holo-[acyl-carrier protein] synthase: acpS (J0J69_10470).
* Propanoyl-CoA <=> Propanoyl phosphate. Propanoyl-CoA + Orthophosphate <=> Propanoyl phosphate + CoA (R00921, EC 2.3.1.8). Catalysed by phosphate acetyltransferase: pta.
* L-Glutamate <=> L-Glutamine. L-Glutamine + H2O <=> L-Glutamate + Ammonia (R00256, EC 6.3.5.5). Catalysed by carbamoyl-phosphate synthase large subunit: carB; carbamoyl-phosphate synthase small subunit: carA.
* L-Glutamate <=> D-Glutamate (R00260, EC 5.1.1.3). Catalysed by glutamate racemase: murI (J0J69_01495).
* 2-Oxoglutarate <=> L-Glutamate. 2 L-Glutamate + NADP+ <=> L-Glutamine + 2-Oxoglutarate + NADPH + H+ (R00114, EC 1.4.1.13). Catalysed by glutamate synthase (NADPH) large chain: gltB.
* Glycine <=> L-Threonine. L-Threonine <=> Glycine + Acetaldehyde (R00751, EC 4.1.2.48). Catalysed by threonine aldolase: J0J69_00930.
* Ammonia <=> Hydroxylamine. Ammonia + NAD+ + H2O <=> Hydroxylamine + NADH + H+ (R00143, EC 1.7.99.1). Catalysed by hydroxylamine reductase: hcp (J0J69_03295).
* Pyruvate <=> Acetyl-CoA. Acetyl-CoA + Formate <=> CoA + Pyruvate (R00212, EC 2.3.1.54). Catalysed by formate C-acetyltransferase: pflB (J0J69_08620).
* Pyruvate <=> (S)-Lactate. (S)-Lactate + NAD+ <=> Pyruvate + NADH + H+ (R00703, EC 1.1.1.27). Catalysed by L-lactate dehydrogenase: J0J69_00360, J0J69_11265.
* D-Alanine <=> D-Alanyl-D-alanine. ATP + 2 D-Alanine <=> ADP + Orthophosphate + D-Alanyl-D-alanine (R01150, EC 6.3.2.4). Catalysed by D-alanine-D-alanine ligase: J0J69_09815.
* 3-Sulfino-L-alanine <=> Sulfur dioxide. 3-Sulfino-L-alanine <=> L-Alanine + Sulfur dioxide (R00863, EC 4.1.1.12). Catalysed by aspartate 4-decarboxylase: aspD (J0J69_01790), aspD (J0J69_12600).
* L-Cysteine + [Enzyme]-cysteine <=> [Enzyme]-S-sulfanylcysteine. [Enzyme]-cysteine + L-Cysteine <=> [Enzyme]-S-sulfanylcysteine + L-Alanine (R07460, EC 2.8.1.7). Catalysed by cysteine desulfurase: J0J69_13105.
* Methylglyoxal <=> Hydroxyacetone. Methylglyoxal + NADPH + H+ <=> Hydroxyacetone + NADP+ (R02528, EC 1.1.1.-). Catalysed by NADP-dependent alcohol dehydrogenase: J0J69_08795.
* Phosphoenolpyruvate <=> Pyruvate. Nucleoside triphosphate + Pyruvate <=> NDP + Phosphoenolpyruvate (R02320, EC 2.7.1.40). Catalysed by pyruvate kinase: pyk.
* 5'-Methylthioadenosine <=> 5'-S-Methyl-5'-thioinosine. 5'-Methylthioadenosine + H2O <=> 5'-S-Methyl-5'-thioinosine + Ammonia (R09660, EC 3.5.4.31). Catalysed by 5-methylthioadenosine/S-adenosylhomocysteine deaminase: J0J69_06910.
* (S)-3-Hydroxyisobutyrate <=> (S)-Methylmalonate semialdehyde. (S)-3-Hydroxyisobutyrate + NAD+ <=> (S)-Methylmalonate semialdehyde + NADH + H+ (R05066, EC 1.1.1.31). Catalysed by 3-hydroxyisobutyrate dehydrogenase: J0J69_05465.
* Mandelonitrile <=> Prunasin. Prunasin + H2O <=> Mandelonitrile + D-Glucose (R02558, EC 3.2.1.21). Catalysed by beta-glucosidase: J0J69_10060.
* Prunasin <=> Amygdalin. Prunasin + D-Glucose <=> Amygdalin + H2O (R02985, EC 3.2.1.21). Catalysed by beta-glucosidase: J0J69_10060.
* Quercetin <=> Isoquercitrin. Isoquercitrin + H2O <=> Quercetin + beta-D-Glucose (R13065, EC 3.2.1.21). Catalysed by beta-glucosidase: J0J69_10060.
* Glycerone phosphate <=> Methylglyoxal. Glycerone phosphate <=> Methylglyoxal + Orthophosphate (R01016, EC 4.2.3.3). Catalysed by methylglyoxal synthase: J0J69_01470.
* GTP <=> Guanosine 3'-diphosphate 5'-triphosphate. ATP + GTP <=> AMP + Guanosine 3'-diphosphate 5'-triphosphate (R00429, EC 2.7.6.5). Catalysed by GTP diphosphokinase / guanosine-3',5'-bis(diphosphate) 3'-diphosphatase: J0J69_04665; GTP pyrophosphokinase: J0J69_05795.
* Guanosine 3'-diphosphate 5'-triphosphate <=> Guanosine 3',5'-bis(diphosphate). Guanosine 3'-diphosphate 5'-triphosphate + H2O <=> Guanosine 3',5'-bis(diphosphate) + Orthophosphate (R03409, EC 3.6.1.11, 3.6.1.40). Catalysed by exopolyphosphatase / guanosine-5'-triphosphate,3'-diphosphate pyrophosphatase: J0J69_06895.
* Guanosine 3',5'-bis(diphosphate) <=> GDP. Guanosine 3',5'-bis(diphosphate) + H2O <=> GDP + Diphosphate (R00336, EC 3.1.7.2). Catalysed by GTP diphosphokinase / guanosine-3',5'-bis(diphosphate) 3'-diphosphatase: J0J69_04665.
* GDP <=> GTP. GTP + Pyruvate <=> GDP + Phosphoenolpyruvate (R00430, EC 2.7.1.40). Catalysed by pyruvate kinase: pyk.
* Guanine <=> GMP. GMP + Diphosphate <=> Guanine + 5-Phospho-alpha-D-ribose 1-diphosphate (R01229, EC 2.4.2.22, 2.4.2.8). Catalysed by hypoxanthine phosphoribosyltransferase: hpt (J0J69_08200); xanthine phosphoribosyltransferase: J0J69_09015.
* Xanthine <=> Xanthosine 5'-phosphate. Xanthosine 5'-phosphate + Diphosphate <=> Xanthine + 5-Phospho-alpha-D-ribose 1-diphosphate (R02142, EC 2.4.2.22, 2.4.2.8). Catalysed by hypoxanthine phosphoribosyltransferase: hpt; xanthine phosphoribosyltransferase: J0J69_09015.
* Xanthosine 5'-phosphate <=> Xanthosine. Xanthosine 5'-phosphate + H2O <=> Xanthosine + Orthophosphate (R02719, EC 3.1.3.5). Catalysed by 5'-nucleotidase: J0J69_04860, J0J69_04865; 5'/3'-nucleotidase: surE.
* Xanthosine <=> Xanthine. Xanthosine + Orthophosphate <=> Xanthine + alpha-D-Ribose 1-phosphate (R02297, EC 2.4.2.1). Catalysed by purine-nucleoside phosphorylase: deoD.
* dGTP <=> dGMP. dGTP + H2O <=> dGMP + Diphosphate (R01855, EC 3.6.1.-). Catalysed by XTP/dITP diphosphohydrolase: J0J69_13220.
* Deoxyguanosine <=> dGMP. dGMP + H2O <=> Deoxyguanosine + Orthophosphate (R01968, EC 3.1.3.5). Catalysed by 5'-nucleotidase: J0J69_04860, J0J69_04865; 5'/3'-nucleotidase: surE.
* Deoxyguanosine <=> Guanine. Deoxyguanosine + Orthophosphate <=> Guanine + 2-Deoxy-D-ribose 1-phosphate (R01969, EC 2.4.2.1). Catalysed by purine-nucleoside phosphorylase: deoD.
* Dihydrofolate <=> Folate. Dihydrofolate + NAD+ <=> Folate + NADH + H+ (R02235, EC 1.5.1.3). Catalysed by dihydrofolate reductase: J0J69_04500.
* Folate <=> Tetrahydrofolate. Tetrahydrofolate + 2 NAD+ <=> Folate + 2 NADH + 2 H+ (R00937, EC 1.5.1.3). Catalysed by dihydrofolate reductase: J0J69_04500.
* Folinic acid <=> 5,10-Methenyltetrahydrofolate. ATP + Folinic acid + H+ <=> ADP + Orthophosphate + 5,10-Methenyltetrahydrofolate (R02301, EC 6.3.3.2). Catalysed by 5-formyltetrahydrofolate cyclo-ligase: J0J69_11075.
* Tetrahydrofolate <=> 10-Formyltetrahydrofolate. L-Methionyl-tRNA + 10-Formyltetrahydrofolate <=> Tetrahydrofolate + N-Formylmethionyl-tRNA (R03940, EC 2.1.2.9). Catalysed by methionyl-tRNA formyltransferase: J0J69_04255.
* Tetrahydrofolate <=> 5,10-Methenyltetrahydrofolate. 5'-Phosphoribosylglycinamide + 5,10-Methenyltetrahydrofolate + H2O <=> 5'-Phosphoribosyl-N-formylglycinamide + Tetrahydrofolate (R04326, EC 2.1.2.2). Catalysed by phosphoribosylglycinamide formyltransferase 1: purN.
* Folate <=> Tetrahydrofolate. Tetrahydrofolate + 2 NADP+ <=> Folate + 2 NADPH + 2 H+ (R00940, EC 1.5.1.3). Catalysed by dihydrofolate reductase: J0J69_04500.
* Dihydrofolate <=> Folate. Dihydrofolate + NADP+ <=> Folate + NADPH + H+ (R02236, EC 1.5.1.3). Catalysed by dihydrofolate reductase: J0J69_04500.
* Adenosine <=> Adenine. Adenosine + Orthophosphate <=> Adenine + alpha-D-Ribose 1-phosphate (R01561, EC 2.4.2.1). Catalysed by purine-nucleoside phosphorylase: deoD; purine-nucleoside/S-methyl-5'-thioadenosine phosphorylase / adenosine deaminase: pgeF.
* AMP <=> Adenine. AMP + Diphosphate <=> Adenine + 5-Phospho-alpha-D-ribose 1-diphosphate (R00190, EC 2.4.2.7). Catalysed by adenine phosphoribosyltransferase: J0J69_04670.
* dATP <=> dADP. dATP + Pyruvate <=> dADP + Phosphoenolpyruvate (R01138, EC 2.7.1.40). Catalysed by pyruvate kinase: pyk.
* dADP <=> dAMP. ATP + dAMP <=> ADP + dADP (R01547, EC 2.7.4.3). Catalysed by adenylate kinase: J0J69_09700.
* dAMP <=> Deoxyadenosine. dAMP + H2O <=> Deoxyadenosine + Orthophosphate (R02088, EC 3.1.3.5). Catalysed by 5'-nucleotidase: J0J69_04860, J0J69_04865; 5'/3'-nucleotidase: surE.
* Deoxyadenosine <=> Adenine. Deoxyadenosine + Orthophosphate <=> Adenine + 2-Deoxy-D-ribose 1-phosphate (R02557, EC 2.4.2.1). Catalysed by purine-nucleoside phosphorylase: deoD.
* Sulfite <=> Hydrogen sulfide. Sulfite + 3 NADH + 3 H+ <=> Hydrogen sulfide + 3 NAD+ + 3 H2O (R10146). Catalysed by anaerobic sulfite reductase subunit C: asrC; anaerobic sulfite reductase subunit A: asrA; anaerobic sulfite reductase subunit B: asrB.
* Hydrogen sulfide <=> Sulfur. Hydrogen sulfide + NAD+ <=> Sulfur + NADH + H+ (R10419, EC 1.8.1.18). Catalysed by CoA-dependent NAD(P)H sulfur oxidoreductase: J0J69_04930.
* Hydrogen sulfide <=> Sulfur. Hydrogen sulfide + NADP+ <=> Sulfur + NADPH + H+ (R10438, EC 1.8.1.18). Catalysed by CoA-dependent NAD(P)H sulfur oxidoreductase: J0J69_04930.
* L-Methionine <=> L-Methionine S-oxide. L-Methionine + Thioredoxin disulfide + H2O <=> L-Methionine S-oxide + Thioredoxin (R02025, EC 1.8.4.14). Catalysed by L-methionine (R)-S-oxide reductase: J0J69_13095.
* 1-(5'-Phosphoribosyl)-5-amino-4-imidazolecarboxamide <=> 5-Amino-4-imidazolecarboxyamide. 1-(5'-Phosphoribosyl)-5-amino-4-imidazolecarboxamide + Diphosphate <=> 5-Amino-4-imidazolecarboxyamide + 5-Phospho-alpha-D-ribose 1-diphosphate (R04378, EC 2.4.2.7). Catalysed by adenine phosphoribosyltransferase: J0J69_04670.
* Hypoxanthine <=> Adenine. Adenine + H2O <=> Hypoxanthine + Ammonia (R01244, EC 3.5.4.2). Catalysed by adenine deaminase: ade (J0J69_01910), J0J69_06915.
* Hypoxanthine <=> Deoxyinosine. Deoxyinosine + Orthophosphate <=> Hypoxanthine + 2-Deoxy-D-ribose 1-phosphate (R02748, EC 2.4.2.1). Catalysed by purine-nucleoside phosphorylase: deoD.
* IMP <=> Hypoxanthine. IMP + Diphosphate <=> Hypoxanthine + 5-Phospho-alpha-D-ribose 1-diphosphate (R01132, EC 2.4.2.8). Catalysed by hypoxanthine phosphoribosyltransferase: hpt.
* Dimethylallyl diphosphate <=> tRNA containing 6-isopentenyladenosine. Dimethylallyl diphosphate + tRNA adenine <=> Diphosphate + tRNA containing 6-isopentenyladenosine (R01122, EC 2.5.1.75). Catalysed by tRNA dimethylallyltransferase: miaA (J0J69_12915).
* 2-Oxobutanoate <=> Propanoyl-CoA. 2-Oxobutanoate + CoA <=> Propanoyl-CoA + Formate (R06987, EC 2.3.1.54). Catalysed by formate C-acetyltransferase: pflB.
* D-Fructose <=> D-Fructose 6-phosphate. ATP + D-Fructose <=> ADP + D-Fructose 6-phosphate (R00760, EC 2.7.1.4). Catalysed by fructokinase: J0J69_04780, J0J69_12665.
* D-Fructose 1-phosphate <=> Glycerone phosphate. D-Fructose 1-phosphate <=> Glycerone phosphate + D-Glyceraldehyde (R02568, EC 4.1.2.13). Catalysed by fructose-bisphosphate aldolase, class II: fba.
* D-Fructose 1-phosphate <=> D-Fructose 1,6-bisphosphate. ATP + D-Fructose 1-phosphate <=> ADP + D-Fructose 1,6-bisphosphate (R13203, EC 2.7.1.56). Catalysed by 1-phosphofructokinase: pfkB (J0J69_01300).
* D-Fructose <=> D-Fructose 1-phosphate. Protein N(pi)-phospho-L-histidine + D-Fructose <=> Protein histidine + D-Fructose 1-phosphate (R03232, EC 2.7.1.202). Catalysed by fructose PTS system EIIBC or EIIC component: J0J69_01305.
* alpha-D-Glucose <=> beta-D-Glucose (R01602, EC 5.1.3.3). Catalysed by aldose 1-epimerase: J0J69_12245.
* beta-D-Glucose <=> beta-D-Glucose 6-phosphate. ATP + beta-D-Glucose <=> ADP + beta-D-Glucose 6-phosphate (R01600, EC 2.7.1.2). Catalysed by glucokinase: J0J69_00365.
* alpha-D-Glucose <=> Dextrin. Dextrin + H2O <=> D-Glucose + Dextrin (R01791, EC 3.2.1.10). Catalysed by oligo-1,6-glucosidase: J0J69_01765, J0J69_10530.
* alpha-D-Glucose 6-phosphate <=> alpha-D-Glucose. Protein N(pi)-phospho-L-histidine + D-Glucose <=> Protein histidine + alpha-D-Glucose 6-phosphate (R02738, EC 2.7.1.199). Catalysed by glucose PTS system EIICBA or EIICB component: J0J69_00970, J0J69_05500.
* CTP <=> CMP. CTP + H2O <=> CMP + Diphosphate (R00515, EC 3.6.1.-). Catalysed by nucleoside triphosphate pyrophosphatase: maf (J0J69_09195).
* CMP <=> Cytidine. CMP + H2O <=> Cytidine + Orthophosphate (R00511, EC 3.1.3.5). Catalysed by 5'-nucleotidase: J0J69_04860, J0J69_04865; 5'/3'-nucleotidase: surE.
* Cytidine <=> Uridine. Cytidine + H2O <=> Uridine + Ammonia (R01878, EC 3.5.4.5). Catalysed by cytidine deaminase: J0J69_00705, cdd (J0J69_13000).
* Cytidine <=> Cytosine. Cytidine + Orthophosphate <=> Cytosine + alpha-D-Ribose 1-phosphate (R02296, EC 2.4.2.2). Catalysed by pyrimidine-nucleoside phosphorylase: J0J69_04470.
* CMP <=> Cytidine. ATP + Cytidine <=> ADP + CMP (R00513, EC 2.7.1.48). Catalysed by uridine kinase: udk (J0J69_02720).
* CMP <=> Cytidine. UTP + Cytidine <=> UDP + CMP (R00516). Catalysed by uridine kinase: udk.
* CMP <=> Cytidine. GTP + Cytidine <=> GDP + CMP (R00517, EC 2.7.1.48). Catalysed by uridine kinase: udk.
* CMP <=> Cytidine. dATP + Cytidine <=> dADP + CMP (R01548). Catalysed by uridine kinase: udk.
* CMP <=> Cytidine. dGTP + Cytidine <=> dGDP + CMP (R02091). Catalysed by uridine kinase: udk.
* CMP <=> Cytidine. dCTP + Cytidine <=> dCDP + CMP (R02371). Catalysed by uridine kinase: udk.
* CMP <=> Cytidine. dUTP + Cytidine <=> dUDP + CMP (R02372). Catalysed by uridine kinase: udk.
* CDP <=> CMP. ATP + CMP <=> ADP + CDP (R00512, EC 2.7.4.25). Catalysed by CMP/dCMP kinase: J0J69_04380.
* dUDP <=> dUMP. ATP + dUMP <=> ADP + dUDP (R02098, EC 2.7.4.9). Catalysed by dTMP kinase: J0J69_07485.
* dUMP <=> dCMP. dCMP + H2O <=> dUMP + Ammonia (R01663, EC 3.5.4.12). Catalysed by dCMP deaminase: J0J69_03070.
* L-Serine <=> Dehydroalanine. L-Serine <=> Dehydroalanine + H2O (R00590, EC 4.3.1.17). Catalysed by L-serine dehydratase: J0J69_07090.
* L-Serine <=> 5,10-Methylenetetrahydromethanopterin. L-Serine + 5,6,7,8-Tetrahydromethanopterin <=> 5,10-Methylenetetrahydromethanopterin + Glycine + H2O (R09099, EC 2.1.2.1). Catalysed by glycine hydroxymethyltransferase: J0J69_09330.
* alpha-D-Ribose 1-phosphate <=> D-Ribose 5-phosphate (R01057, EC 5.4.2.2, 5.4.2.7). Catalysed by phosphoglucomutase: J0J69_11975; phosphopentomutase: deoB (J0J69_01655).
* UMP <=> UTP. UTP + H2O <=> UMP + Diphosphate (R00662, EC 3.6.1.-). Catalysed by nucleoside triphosphate pyrophosphatase: maf.
* UMP <=> Uridine. UMP + H2O <=> Uridine + Orthophosphate (R00963, EC 3.1.3.5). Catalysed by 5'-nucleotidase: J0J69_04860, J0J69_04865; 5'/3'-nucleotidase: surE.
* UMP <=> Uracil. UMP + Diphosphate <=> Uracil + 5-Phospho-alpha-D-ribose 1-diphosphate (R00966, EC 2.4.2.9). Catalysed by uracil phosphoribosyltransferase: upp (J0J69_07255); pyrimidine operon attenuation protein / uracil phosphoribosyltransferase: pyrR (J0J69_09890).
* UMP <=> Uridine. UTP + Uridine <=> UDP + UMP (R00967). Catalysed by uridine kinase: udk.
* UMP <=> Uridine. GTP + Uridine <=> GDP + UMP (R00968, EC 2.7.1.48). Catalysed by uridine kinase: udk.
* UMP <=> Uridine. ITP + Uridine <=> IDP + UMP (R00970). Catalysed by uridine kinase: udk.
* UMP <=> Uridine. dGTP + Uridine <=> dGDP + UMP (R01880). Catalysed by uridine kinase: udk.
* UMP <=> Uridine. dTTP + Uridine <=> dTDP + UMP (R02097). Catalysed by uridine kinase: udk.
* UMP <=> Uridine. dCTP + Uridine <=> dCDP + UMP (R02327). Catalysed by uridine kinase: udk.
* UMP <=> Uridine. dUTP + Uridine <=> dUDP + UMP (R02332). Catalysed by uridine kinase: udk.
* Thiamin diphosphate <=> Thiamin monophosphate. Thiamin diphosphate + H2O <=> Thiamin monophosphate + Orthophosphate (R00615, EC 3.6.1.-). Catalysed by ribosome biogenesis GTPase / thiamine phosphate phosphatase: rsgA.
* Thiamin diphosphate <=> Thiamin triphosphate. Thiamin diphosphate + ADP <=> Thiamin triphosphate + AMP (R11319, EC 2.7.4.3). Catalysed by adenylate kinase: J0J69_09700.
* meso-2,6-Diaminoheptanedioate <=> UDP-N-acetylmuramoyl-L-alanyl-gamma-D-glutamyl-meso-2,6-diaminopimelate. ATP + UDP-N-acetylmuramoyl-L-alanyl-D-glutamate + meso-2,6-Diaminoheptanedioate <=> ADP + Orthophosphate + UDP-N-acetylmuramoyl-L-alanyl-gamma-D-glutamyl-meso-2,6-diaminopimelate (R02788, EC 6.3.2.13). Catalysed by UDP-N-acetylmuramoyl-L-alanyl-D-glutamate--2,6-diaminopimelate ligase: J0J69_02985, J0J69_03175.
* UDP-N-acetylmuramoyl-L-alanyl-gamma-D-glutamyl-meso-2,6-diaminopimelate <=> UDP-N-acetylmuramoyl-L-alanyl-D-glutamyl-6-carboxy-L-lysyl-D-alanyl-D-alanine. ATP + UDP-N-acetylmuramoyl-L-alanyl-gamma-D-glutamyl-meso-2,6-diaminopimelate + D-Alanyl-D-alanine <=> ADP + Orthophosphate + UDP-N-acetylmuramoyl-L-alanyl-D-glutamyl-6-carboxy-L-lysyl-D-alanyl-D-alanine (R04617, EC 6.3.2.10). Catalysed by UDP-N-acetylmuramoyl-tripeptide--D-alanyl-D-alanine ligase: J0J69_09805.
* UDP-N-acetylmuramoyl-L-alanyl-D-glutamyl-6-carboxy-L-lysyl-D-alanyl-D-alanine <=> Undecaprenyl-diphospho-N-acetylmuramoyl-L-alanyl-D-glutamyl-meso-2,6-diaminopimeloyl-D-alanyl-D-alanine. UDP-N-acetylmuramoyl-L-alanyl-D-glutamyl-6-carboxy-L-lysyl-D-alanyl-D-alanine + di-trans,poly-cis-Undecaprenyl phosphate <=> UMP + Undecaprenyl-diphospho-N-acetylmuramoyl-L-alanyl-D-glutamyl-meso-2,6-diaminopimeloyl-D-alanyl-D-alanine (R05630, EC 2.7.8.13). Catalysed by phospho-N-acetylmuramoyl-pentapeptide-transferase: J0J69_03170.
* Undecaprenyl-diphospho-N-acetylmuramoyl-L-alanyl-D-glutamyl-meso-2,6-diaminopimeloyl-D-alanyl-D-alanine <=> Undecaprenyl-diphospho-N-acetylmuramoyl-(N-acetylglucosamine)-L-alanyl-D-glutamyl-meso-2,6-diaminopimeloyl-D-alanyl-D-alanine. Undecaprenyl-diphospho-N-acetylmuramoyl-L-alanyl-D-glutamyl-meso-2,6-diaminopimeloyl-D-alanyl-D-alanine + UDP-N-acetyl-alpha-D-glucosamine <=> Undecaprenyl-diphospho-N-acetylmuramoyl-(N-acetylglucosamine)-L-alanyl-D-glutamyl-meso-2,6-diaminopimeloyl-D-alanyl-D-alanine + UDP (R05032, EC 2.4.1.227). Catalysed by UDP-N-acetylglucosamine--N-acetylmuramyl-(pentapeptide) pyrophosphoryl-undecaprenol N-acetylglucosamine transferase: murG (J0J69_03155).
* Sucrose <=> D-Glucose + D-Fructose. Sucrose + H2O <=> D-Fructose + D-Glucose (R00801, EC 3.2.1.10, 3.2.1.20, 3.2.1.26). Catalysed by oligo-1,6-glucosidase: J0J69_01765, J0J69_10530; alpha-glucosidase: J0J69_01705; beta-fructofuranosidase: J0J69_01465, J0J69_04785, J0J69_12670.
* alpha,alpha'-Trehalose 6-phosphate <=> D-Glucose. H2O + alpha,alpha'-Trehalose 6-phosphate <=> D-Glucose + D-Glucose 6-phosphate (R00837, EC 3.2.1.93). Catalysed by trehalose-6-phosphate hydrolase: treC (J0J69_10070).
* Cellobiose <=> D-Glucose. Cellobiose + H2O <=> 2 D-Glucose (R00306, EC 3.2.1.21). Catalysed by beta-glucosidase: J0J69_10060.
* Cellodextrin <=> Cellobiose. Cellodextrin + (n-2) H2O <=> (n-2) D-Glucose + Cellobiose (R02887, EC 3.2.1.21). Catalysed by beta-glucosidase: J0J69_10060.
* beta-D-Glucoside <=> D-Glucose. beta-D-Glucoside + H2O <=> D-Glucose + ROH (R03527, EC 3.2.1.21). Catalysed by beta-glucosidase: J0J69_10060.
* Nicotinate D-ribonucleotide <=> Nicotinate. Nicotinate D-ribonucleotide + Diphosphate + ADP + Orthophosphate <=> Nicotinate + 5-Phospho-alpha-D-ribose 1-diphosphate + ATP + H2O + H+ (R01724, EC 6.3.4.21). Catalysed by nicotinate phosphoribosyltransferase: J0J69_02920.
* Nicotinate D-ribonucleotide <=> Nicotinate D-ribonucleoside. Nicotinate D-ribonucleotide + H2O <=> Nicotinate D-ribonucleoside + Orthophosphate (R03346, EC 3.1.3.5). Catalysed by 5'-nucleotidase: J0J69_04860, J0J69_04865; 5'/3'-nucleotidase: surE.
* Nicotinate D-ribonucleoside <=> Nicotinate. Nicotinate D-ribonucleoside + Orthophosphate <=> Nicotinate + alpha-D-Ribose 1-phosphate + H+ (R02295, EC 2.4.2.1). Catalysed by purine-nucleoside phosphorylase: deoD.
* NAD+ <=> NADP+. ATP + NAD+ <=> ADP + NADP+ (R00104, EC 2.7.1.23). Catalysed by NAD+ kinase: J0J69_05790.
* dGDP <=> dGTP. dGTP + Pyruvate <=> dGDP + Phosphoenolpyruvate (R01858, EC 2.7.1.40). Catalysed by pyruvate kinase: pyk.
